Alanine and aspartate metabolism in Solobacterium moorei DSM 22971
Subsystem of AGORA 1.03 Solobacterium moorei DSM 22971, a genome-scale metabolic model of Solobacterium moorei DSM 22971. It holds 7 reactions and 9 genes.

1. Alanine Racemase, EC 5.1.1.1
   L-alanine <-> D-alanine  (cytosol)
   Genes: g.207281.CDS.1451 or g.207281.CDS.860

2. D-alanine--D-alanine ligase (EC 6.3.2.4)
   2 D-alanine + ATP -> ADP + D-Alanyl-D-alanine + proton + hydrogenphosphate  (cytosol)
   Genes: unknown gene

3. N-Acetyl-L-Aspartate Amidohydrolase, EC 3.5.1.14, 3.5.1.15
   N-acetyl-L-aspartate(2-) + Water -> acetate + L-aspartate(1-)  (cytosol)
   Genes: g.207281.CDS.1474

4. Asparagine Synthase (Glutamine-Hydrolysing), EC 6.3.5.4
   L-aspartate(1-) + ATP + L-glutamine + Water -> AMP + L-asparagine + L-glutamate(1-) + proton + Diphosphate  (cytosol)
   Genes: g.207281.CDS.2005

5. L-Asparagine Amidohydrolase / Cyanoamino Acid Metabolism / Nitrogen Metabolism Ec:3.5.1.1 Ec:3.5.1.38
   L-asparagine + Water -> L-aspartate(1-) + Ammonium  (cytosol)
   Genes: g.207281.CDS.792

6. asparagine synthetase, EC 6.3.1.1, 6.3.5.4
   L-aspartate(1-) + ATP + Ammonium -> AMP + L-asparagine + proton + Diphosphate  (cytosol)
   Genes: g.207281.CDS.239

7. Aspartate Transaminase, EC 2.6.1.1
   2-Oxoglutarate + L-aspartate(1-) <-> L-glutamate(1-) + Oxaloacetate  (cytosol)
   Genes: g.207281.CDS.128 or g.207281.CDS.2191 or g.207281.CDS.1276

Genes: g.207281.CDS.1451, g.207281.CDS.860, g.207281.CDS.2005, g.207281.CDS.239, g.207281.CDS.128, g.207281.CDS.2191, g.207281.CDS.1276, g.207281.CDS.1474, g.207281.CDS.792